Cardiolipin Biosynthesis CL(i-12:0/i-15:0/a-13:0/i-21:0)[rac] (PW597543)

Organism: Bos taurus
Category: Metabolic
Propagated by homology from PW412505

Description
Cardiolipin (CL) is an important component of the inner mitochondrial membrane where it constitutes about 20% of the total lipid composition. It is essential for the optimal function of numerous enzymes that are involved in mitochondrial energy metabolism (Wikipedia). Cardiolipin biosynthesis occurs mainly in the mitochondria, but there also exists an alternative synthesis route for CDP-diacylglycerol that takes place in the endoplasmic reticulum. This second route may supplement this pathway. All membrane-localized enzymes are coloured dark green in the image. First, dihydroxyacetone phosphate (or glycerone phosphate) from glycolysis is used by the cytosolic enzyme glycerol-3-phosphate dehydrogenase [NAD(+)] to synthesize sn-glycerol 3-phosphate. Second, the mitochondrial outer membrane enzyme glycerol-3-phosphate acyltransferase esterifies an acyl-group to the sn-1 position of sn-glycerol 3-phosphate to form 1-acyl-sn-glycerol 3-phosphate (lysophosphatidic acid or LPA). Third, the enzyme 1-acyl-sn-glycerol-3-phosphate acyltransferase converts LPA into phosphatidic acid (PA or 1,2-diacyl-sn-glycerol 3-phosphate) by esterifying an acyl-group to the sn-2 position of the glycerol backbone. PA is then transferred to the inner mitochondrial membrane to continue cardiolipin synthesis. Fourth, magnesium-dependent phosphatidate cytidylyltransferase catalyzes the conversion of PA into CDP-diacylglycerol. Fifth, CDP-diacylglycerol--glycerol-3-phosphate 3-phosphatidyltransferase synthesizes phosphatidylglycerophosphate (PGP). Sixth, phosphatidylglycerophosphatase and protein-tyrosine phosphatase dephosphorylates PGP to form phosphatidylglycerol (PG). Last, cardiolipin synthase catalyzes the synthesis of cardiolipin by transferring a phosphatidyl group from a second CDP-diacylglycerol to PG. It requires a divalent metal cation cofactor.

Reactions among these elements
1. Dihydroxyacetone phosphate + NADH => Glycerol 3-phosphate + NAD; enzyme: Glycerol-3-phosphate dehydrogenase [NAD(+)], cytoplasmic (GPD1)
2. Isododecanoyl-CoA + Glycerol 3-phosphate => Coenzyme A + LysoPA(i-12:0/0:0); enzyme: Glycerol-3-phosphate acyltransferase
3. LysoPA(i-12:0/0:0) + Isopentadecanoyl-CoA => PA(i-12:0/i-15:0) + Coenzyme A; enzyme: 1-Acyl-sn-glycerol-3-phosphate acyltransferase epsilon
4. Cytidine triphosphate + PA(i-12:0/i-15:0) => Pyrophosphate + CDP-DG(i-12:0/i-15:0); enzyme: Phosphatidate cytidylyltransferase 2
5. CDP-DG(i-12:0/i-15:0) + Glycerol 3-phosphate => PGP(i-12:0/i-15:0) + Cytidine monophosphate; enzyme: CDP-diacylglycerol--glycerol-3-phosphate 3-phosphatidyltransferase, mitochondrial

Proteins
Glycerol-3-phosphate dehydrogenase [NAD(+)], cytoplasmic (GPD1, Q5EA88); Glycerol-3-phosphate dehydrogenase [NAD(+)], cytoplasmic (GPD1, Q2HJE6); Phosphatidate cytidylyltransferase 2 (CDS2, A0JNC1); CDP-diacylglycerol--glycerol-3-phosphate 3-phosphatidyltransferase, mitochondrial (PGS1, Q2KJ28); Glycerol-3-phosphate acyltransferase; 1-Acyl-sn-glycerol-3-phosphate acyltransferase epsilon; Phosphatidylglycerophosphatase and protein-tyrosine phosphatase 1; Cardiolipin synthase

Genes in the diagram
GPAM, AGPAT4, PTPMT1, CRLS1

Metabolites
CDP-DG(a-13:0/i-21:0); CDP-DG(i-12:0/i-15:0); Coenzyme A; Cytidine monophosphate; Cytidine triphosphate; Dihydroxyacetone phosphate; Glycerol 3-phosphate; Hydrogen Ion; Isododecanoyl-CoA; Isopentadecanoyl-CoA; LysoPA(i-12:0/0:0); NAD; NADH; PA(i-12:0/i-15:0); PG(16:0/16:0); PGP(i-12:0/i-15:0); Phosphate; Pyrophosphate; Water